Oxidative phosphorylation in Saccharomyces cerevisiae S288C
Subsystem of Model Exported from COBRA Toolbox (hongzhonglu/yeast_GEM_multi_omics_analysis), a genome-scale metabolic model of Saccharomyces cerevisiae S288C. It holds 9 reactions and 53 genes.

- ADP + 3 H+ + phosphate → ATP + 2 H+ + H2O in the cytoplasm. ATP synthase, encoded by ATP8 [Q0080] and ATP6 [Q0085] and OLI1 [Q0130] and ATP1 [YBL099W] and ATP3 [YBR039W] and ATP16 [YDL004W] and ATP5 [YDR298C] and ATP17 [YDR377W] and ATP2 [YJR121W] and ATP7 [YKL016C] and ATP14 [YLR295C] and ATP18 [YML081C-A] and ATP4 [YPL078C] and ATP15 [YPL271W] and TIM11 [YDR322C-A] and ATP20 [YPR020W] and ATP19 [YOL077W-A].
- diphosphate + H2O → H+ + 2 phosphate in the cytoplasm. inorganic diphosphatase, encoded by IPP1 [YBR011C].
- diphosphate + H2O → H+ + 2 phosphate in the cytoplasm. inorganic diphosphatase, encoded by PPA2 [YMR267W].
- H+ + NADH + ubiquinone-6 → NAD + ubiquinol-6 in the cytoplasm. NADH dehydrogenase, cytosolic/mitochondrial, encoded by NDE2 [YDL085W] or NDE1 [YMR145C].
- H+ + NADH + ubiquinone-6 → NAD + ubiquinol-6 in the cytoplasm. NADH:ubiquinone oxidoreductase, encoded by NDI1 [YML120C].
- 2 ATP + H2O → 2 ADP + H+ + polyphosphate in the cytoplasm. polyphosphate polymerase, c, encoded by VTC4 [YJL012C]. Volatile esters and polyphosphate curation (PR #337)
- ferrocytochrome c + 1.266 H+ + 0.25 oxygen → ferricytochrome c + 0.633 H+ + 0.5 H2O in the cytoplasm. ferrocytochrome-c:oxygen oxidoreductase, encoded by (COX1 [Q0045] and COX2 [Q0250] and COX3 [Q0275] and COX9 [YDL067C] and CYC7 [YEL039C] and COX4 [YGL187C] and COX13 [YGL191W] and COX6 [YHR051W] and COX5B [YIL111W] and COX12 [YLR038C] and COX8 [YLR395C] and COX7 [YMR256C]) or (COX1 [Q0045] and COX2 [Q0250] and COX3 [Q0275] and COX9 [YDL067C] and CYC7 [YEL039C] and COX4 [YGL187C] and COX13 [YGL191W] and COX6 [YHR051W] and COX12 [YLR038C] and COX8 [YLR395C] and COX7 [YMR256C] and COX5A [YNL052W]) or (COX1 [Q0045] and COX2 [Q0250] and COX3 [Q0275] and COX9 [YDL067C] and COX4 [YGL187C] and COX13 [YGL191W] and COX6 [YHR051W] and COX5B [YIL111W] and CYC1 [YJR048W] and COX12 [YLR038C] and COX8 [YLR395C] and COX7 [YMR256C]) or (COX1 [Q0045] and COX2 [Q0250] and COX3 [Q0275] and COX9 [YDL067C] and COX4 [YGL187C] and COX13 [YGL191W] and COX6 [YHR051W] and CYC1 [YJR048W] and COX12 [YLR038C] and COX8 [YLR395C] and COX7 [YMR256C] and COX5A [YNL052W]) or (COX1 [Q0045] and COX2 [Q0250] and COX3 [Q0275] and COX9 [YDL067C] and COX23 [YHR116W] and COX20 [YDR231C] and COX18 [YGR062C] and COX16 [YJL003W] and COX11 [YPL132W] and COX19 [YLL018C-A]). MetaNetX ID curated (PR #220)
- 2 ferricytochrome c + 1.266 H+ + ubiquinol-6 → 2 ferrocytochrome c + 2.532 H+ + ubiquinone-6 in the cytoplasm. ubiquinol:ferricytochrome c reductase, encoded by (COB [Q0105] and COR1 [YBL045C] and QCR7 [YDR529C] and RIP1 [YEL024W] and CYC7 [YEL039C] and QCR6 [YFR033C] and QCR9 [YGR183C] and QCR10 [YHR001W-A] and QCR8 [YJL166W] and CYT1 [YOR065W] and QCR2 [YPR191W]) or (COB [Q0105] and COR1 [YBL045C] and QCR7 [YDR529C] and RIP1 [YEL024W] and QCR6 [YFR033C] and QCR9 [YGR183C] and QCR10 [YHR001W-A] and QCR8 [YJL166W] and CYC1 [YJR048W] and CYT1 [YOR065W] and QCR2 [YPR191W]).
- 2 ferricytochrome c + 2 thiosulfate ⇌ 2 ferrocytochrome c + tetrathionate in the cytoplasm. thiosulfate:ferricytochrome-c oxidoreductase, no gene assigned. added after the Biolog update (PR #149); R00029;tetrathionate_S Source | MetaNetX ID curated (PR #220) | KEGG ID curated (PR #220) | model.S(2597,3743) curated (PR #222) | model.S(2598,3743) curated (PR #222)